One subsystem of 1603886.0 (lanl/friendlyNets), a genome-scale metabolic model of Bifidobacterium lemurum: 52 reactions and 34 genes.
The model file names no subsystems; reactions are grouped by the subsystem or pathway that their identifiers have in BiGG, VMH, KEGG or MetaCyc, so a group may be only a fragment of its pathway.

reaction | equation | compartment | EC | gene rule | PMID
XTP pyrophosphohydrolase | XTP + H2O => XMP + PPi + 2 H+ | cytosol | 3.6.1.-, 3.6.1.19, 3.6.1.66 | QOL34759.1 | -
Xanthosine-5'-phosphate:L-glutamine amido-ligase (AMP-forming) | H2O + ATP + L-Glutamine + XMP => PPi + AMP + L-Glutamate + 3 H+ + GMP | cytosol | 6.3.5.2 | QOL33849.1 or QOL33849.1 | -
Guanosine 5'-monophosphate phosphohydrolase | GMP + H2O => Guanosine + Phosphate | cytosol | 3.1.3.5 | QOL33683.1 or QOL33776.1 | -
ATP:GMP phosphotransferase | ATP + H+ + GMP <=> ADP + GDP | cytosol | 2.7.4.8 | QOL33636.1 | -
Xanthosine 5'-phosphate phosphohydrolase | H2O + XMP => Xanthosine + Phosphate | cytosol | 3.1.3.5 | QOL33776.1 or QOL33683.1 | -
IMP:NAD+ oxidoreductase | H2O + NAD + IMP <=> NADH + H+ + XMP | cytosol | 1.1.1.205 | QOL33943.1 or QOL34581.1 | -
guanosine-3',5'-bis(diphosphate) 3'-diphosphohydrolase | Guanosine 3',5'-bis(diphosphate) + H2O => GDP + PPi | cytosol | 3.1.7.2 | QOL34279.1 | -
Inosine 5'-triphosphate pyrophosphohydrolase | ITP + H2O => PPi + 2 H+ + IMP | cytosol | 3.6.1.-, 3.6.1.19, 3.6.1.8 | QOL34759.1 | -
IMP:L-aspartate ligase (GDP-forming) | GTP + L-Aspartate + IMP => Phosphate + GDP + 2 H+ + Adenylosuccinate | cytosol | 6.3.4.4 | QOL35145.1 | -
N6-(1,2-dicarboxyethyl)AMP AMP-lyase (fumarate-forming) | Adenylosuccinate <=> Fumarate + AMP | cytosol | 4.3.2.2 | QOL33652.1 or QOL33652.1 | -
1-(5'-Phosphoribosyl)-5-amino-4-(N-succinocarboxamide)-imidazole AMP-lyase | SAICAR <=> H+ + Fumarate + AICAR | cytosol | 4.3.2.2 | QOL33652.1 | -
1-(5'-Phosphoribosyl)-5-amino-4-imidazolecarboxamide:pyrophosphate phosphoribosyltransferase | AICAR + PPi + H+ <=> 5-Amino-4-imidazolecarboxyamide + PRPP | cytosol | 2.4.2.7 | QOL33994.1 | -
IMP:diphosphate phospho-D-ribosyltransferase | PRPP + HYXN => IMP + PPi + H+ | cytosol | 2.4.2.8 | QOL34652.1 | -
Inosine 5'-monophosphate phosphohydrolase | H2O + IMP => Inosine + Phosphate | cytosol | 3.1.3.5, 3.1.3.99 | QOL33776.1 or QOL33683.1 | -
Inosine ribohydrolase | H2O + Inosine <=> D-Ribose + HYXN | cytosol | 3.2.2.1, 3.2.2.2, 3.2.2.8 | QOL35279.1 or QOL34747.1 | -
Adenosine ribohydrolase | Adenosine + H2O <=> D-Ribose + Adenine | cytosol | 3.2.2.1, 3.2.2.7, 3.2.2.8 | QOL35279.1 or QOL34747.1 | -
AMP:diphosphate phospho-D-ribosyltransferase | PRPP + Adenine => PPi + AMP + H+ | cytosol | 2.4.2.7, 2.4.2.8 | QOL33994.1 | -
IMP 1,2-hydrolase (decyclizing) | H2O + IMP <=> FAICAR | cytosol | 2.1.2.3, 3.5.4.10 | QOL33990.1 | -
10-Formyltetrahydrofolate:5'-phosphoribosyl-5-amino-4-imidazolecarboxamide formyltransferase | 10-Formyltetrahydrofolate + AICAR <=> Tetrahydrofolate + FAICAR | cytosol | 2.1.2.3 | QOL33990.1 | -
5-phosphoribosylamine:diphosphate phospho-alpha-D-ribosyltransferase (glutamate-amidating) | H2O + L-Glutamine + PRPP => 5-Phosphoribosylamine + PPi + L-Glutamate + H+ | cytosol | 2.4.2.14 | QOL33601.1 | -
5-Phospho-D-ribosylamine:glycine ligase (ADP-forming) | ATP + Glycine + 5-Phosphoribosylamine => GAR + ADP + Phosphate + H+ | cytosol | 6.3.4.13 | QOL33599.1 | -
GMP:diphosphate 5-phospho-alpha-D-ribosyltransferase | Guanine + PRPP => PPi + H+ + GMP | cytosol | 2.4.2.22, 2.4.2.7, 2.4.2.8 | QOL34652.1 | -
XMP:pyrophosphate phosphoribosyltransferase | PRPP + XAN => PPi + H+ + XMP | cytosol | 2.4.2.22, 2.4.2.8 | QOL34129.1 | -
ATP:AMP phosphotransferase | ATP + AMP + H+ <=> 2 ADP | cytosol | 2.7.4.3 | QOL33442.1 | -
2'-Deoxyguanosine 5'-triphosphate:oxydized-thioredoxin 2'-oxidoreductase | GTP + trdrd => H2O + dGTP + trdox | cytosol | 1.17.4.2 | QOL34554.1 | -
dGTP:pyruvate 2-O-phosphotransferase | dGTP + Pyruvate <=> dGDP + Phosphoenolpyruvate + H+ | cytosol | 2.7.1.40 | QOL33805.1 | -
dATP:pyruvate 2-O-phosphotransferase | Pyruvate + dATP <=> Phosphoenolpyruvate + H+ + dADP | cytosol | 2.7.1.40 | QOL33805.1 | -
ATP:dAMP phosphotransferase | dAMP + ATP + H+ <=> ADP + dADP | cytosol | 2.7.4.11, 2.7.4.3 | QOL33442.1 | -
ATP:(d)GMP phosphotransferase | ATP + H+ + dGMP <=> ADP + dGDP | cytosol | 2.7.4.12, 2.7.4.8 | QOL33636.1 | -
2'-Deoxyguanosine 5'-triphosphate diphosphohydrolase | H2O + dGTP => PPi + 2 H+ + dGMP | cytosol | 3.6.1.-, 3.6.1.19 | QOL34213.1 | -
2'-Deoxyguanosine 5'-monophosphate phosphohydrolase | dGMP + H2O => Deoxyguanosine + Phosphate | cytosol | 3.1.3.5 | QOL33683.1 or QOL33776.1 | -
Adenosine 5'-monophosphate phosphohydrolase | H2O + AMP => Phosphate + Adenosine | cytosol | 3.1.3.5 | QOL33683.1 | -
Adenosine aminohydrolase | H2O + H+ + Adenosine => NH3 + Inosine | cytosol | 3.5.4.4 | QOL35321.1 | -
P1,P4-bis(5'-adenosyl)-tetraphosphate adenylohydrolase | AppppA + H2O <=> ATP + AMP + H+ | cytosol | 3.6.1.17, 3.6.1.61 | QOL35044.1 | -
ADPribose ribophosphohydrolase | ADPribose + H2O => AMP + 2 H+ + ribose-5-phosphate | cytosol | 3.6.1.-, 3.6.1.13, 3.6.1.21 | QOL35471.1 or QOL33840.1 | -
GTP:pyruvate 2-O-phosphotransferase | Pyruvate + GTP => GDP + Phosphoenolpyruvate + H+ | cytosol | 2.7.1.40 | QOL33805.1 | -
ATP:GTP 3'-diphosphotransferase | ATP + GTP => Guanosine 5'-triphosphate,3'-diphosphate + AMP + 2 H+ | cytosol | 2.7.6.5 | QOL34279.1 or QOL34335.1 | -
ATP diphosphate-lyase (cyclizing; 3',5'-cyclic-AMP-forming) | ATP => cAMP + PPi + H+ | cytosol | 4.6.1.1 | QOL34796.1 | -
5'-Phosphoribosylformylglycinamide:L-glutamine amido-ligase (ADP-forming) | N-Formyl-GAR + H2O + ATP + L-Glutamine => ADP + Phosphate + L-Glutamate + H+ + 5'-Phosphoribosylformylglycinamidine | cytosol | 6.3.5.3 | QOL33606.1 and QOL33606.1 | -
2-(Formamido)-N1-(5-phosphoribosyl)acetamidine cyclo-ligase (ADP-forming) | 5'-Phosphoribosylformylglycinamidine + ATP => AIR + ADP + Phosphate + H+ | cytosol | 6.3.3.1 | QOL33600.1 | -
5-amino-1-(5-phospho-D-ribosyl)imidazole:carbon-dioxide ligase (ADP-forming) | ATP + H2CO3 + AIR => ADP + Phosphate + H+ + 5-phosphoribosyl-5-carboxyaminoimidazole | cytosol | 6.3.4.18 | QOL33593.1 | -
5-carboxyamino-1-(5-phospho-D-ribosyl)imidazole carboxymutase | 5-phosphoribosyl-5-carboxyaminoimidazole <=> 5'-Phosphoribosyl-4-carboxy-5-aminoimidazole | cytosol | 5.4.99.18 | QOL33592.1 | -
1-(5-Phosphoribosyl)-5-amino-4-carboxyimidazole:L-aspartate ligase (ADP-forming) | 5'-Phosphoribosyl-4-carboxy-5-aminoimidazole + ATP + L-Aspartate => SAICAR + ADP + Phosphate + H+ | cytosol | 6.3.2.6 | QOL33607.1 | -
2'-Deoxyadenosine 5'-monophosphate phosphohydrolase | H2O + dAMP => Deoxyadenosine + Phosphate | cytosol | 3.1.3.5 | QOL33683.1 or QOL33776.1 | -
Deoxyadenosine aminohydrolase | H2O + H+ + Deoxyadenosine => Deoxyinosine + NH3 | cytosol | 3.5.4.4 | QOL35321.1 | -
GTP diphosphohydrolase (diphosphate-forming) | H2O + GTP => PPi + 2 H+ + GMP | cytosol | 3.6.1.19, 3.6.1.8 | QOL34213.1 | -
2'-Deoxyguanosine 5'-diphosphate:oxidized-thioredoxin 2'-oxidoreductase | GDP + trdrd => H2O + dGDP + trdox | cytosol | 1.17.4.1 | QOL34686.1 | -
ATP diphosphohydrolase (diphosphate-forming) | H2O + ATP => PPi + AMP + 2 H+ | cytosol | 3.6.1.8 | QOL34213.1 | -
2'-Deoxyinosine-5'-triphosphate pyrophosphohydrolase | dITP + H2O => dIMP + PPi + 2 H+ | cytosol | 3.6.1.-, 3.6.1.19 | QOL34759.1 | -
2'-Deoxyadenosine 5'-triphosphate:oxydized-thioredoxin 2'-oxidoreductase | ATP + trdrd => H2O + dATP + trdox | cytosol | 1.17.4.2 | QOL34554.1 | -
rxn04457 | 5-Hydroxy-2-oxo-4-ureido-2,5-dihydro-1H-imidazole-5-carboxylate => (R)-Allantoin + CO2 | cytosol | - | - | -
ATP:GDP phosphotransferase | ATP + GDP => ADP + GTP | cytosol | 2.7.4.6 | - | -

Subsystem: Purine metabolism